One subsystem of Path2Models BMID000000141557, a genome-scale metabolic model of Coraliomargarita akajimensis (strain DSM 45221 / IAM 15411 / JCM 23193 / KCTC 12865): 44 reactions and 18 genes.
The model assigns no subsystems; reactions are grouped by the KEGG pathway of their KEGG reaction, so a group may be only a fragment of its pathway. Arrows are two-way because the pipeline did not curate directions.

- H(+) + NADH(2-) + (2E)-Octadecenoyl-[acp] <=> Octadecanoyl-[acyl-carrier protein] + NAD(+) in the intracellular. R07765 (EC 1.3.1.93), encoded by Caka_1902.
- Oleoyl-[acyl-carrier protein] + 2 H2O + an oxidized electron acceptor <=> Octadecanoyl-[acyl-carrier protein] + AH2 + dioxygen in the intracellular. Acyl-[acyl-carrier-protein],hydrogen-donor:oxygen oxidoreductase (EC 1.14.19.2), encoded by Caka_1530 or Caka_2987.
- H(+) + NADH(2-) + trans-Hexadec-2-enoyl-[acp] <=> NAD(+) + palmitoyl-[acyl-carrier protein] in the intracellular. Hexadecanoyl-[acyl-carrier protein]:malonyl-CoA C-acyltransferase(decarboxylating, oxoacyl- and enoyl-reducing) (EC 1.3.1.9, 2.3.1.86), encoded by Caka_1902.
- CO(2) + 3-Oxostearoyl-[acp] + holo-[acyl-carrier protein] <=> carboxyacetyl-[acyl-carrier protein] + palmitoyl-[acyl-carrier protein] in the intracellular. R07762 (EC 2.3.1.179, 2.3.1.199, 2.3.1.41), encoded by Caka_1317 or Caka_1850.
- H(+) + trans-Hexadec-2-enoyl-[acp] + NADPH <=> NADP(+) + palmitoyl-[acyl-carrier protein] in the intracellular. Hexadecanoyl-[acyl-carrier protein:malonyl-CoA C-acyltransferase(decarboxylating, oxoacyl- and enoyl-reducing and thioester-hydrolysing) (EC 1.3.1.10, 2.3.1.85), encoded by Caka_1902.
- H(+) + 3-Oxostearoyl-[acp] + NADPH <=> 3-Hydroxyoctadecanoyl-[acp] + NADP(+) in the intracellular. R07763 (EC 1.1.1.100), encoded by Caka_1319 or Caka_2377.
- H2O + (2E)-Octadecenoyl-[acp] <=> 3-Hydroxyoctadecanoyl-[acp] in the intracellular. R07764 (EC 4.2.1.134), encoded by Caka_1903.
- H(+) + 3-oxopalmitoyl-[acyl-carrier protein] + NADPH <=> (3R)-3-Hydroxypalmitoyl-[acyl-carrier protein] + NADP(+) in the intracellular. (3R)-3-Hydroxypalmitoyl-[acyl-carrier-protein]:NADP+ oxidoreductase (EC 1.1.1.100, 2.3.1.85, 2.3.1.86), encoded by Caka_1319 or Caka_2377.
- H2O + trans-Hexadec-2-enoyl-[acp] <=> (3R)-3-Hydroxypalmitoyl-[acyl-carrier protein] in the intracellular. (3R)-3-Hydroxypalmitoyl-[acyl-carrier-protein] hydro-lyase (EC 2.3.1.85, 2.3.1.86, 4.2.1.59, 4.2.1.61), encoded by Caka_1611 or Caka_1903.
- H(+) + 3-Oxotetradecanoyl-[acp] + NADPH <=> (3R)-3-Hydroxytetradecanoyl-[acyl-carrier protein] + NADP(+) in the intracellular. (3R)-3-Hydroxytetradecanoyl-[acyl-carrier-protein]:NADP+ oxidoreductase (EC 1.1.1.100, 2.3.1.85, 2.3.1.86), encoded by Caka_1319 or Caka_2377.
- H2O + trans-Tetradec-2-enoyl-[acp] <=> (3R)-3-Hydroxytetradecanoyl-[acyl-carrier protein] in the intracellular. (3R)-3-Hydroxypalmitoyl-[acyl-carrier-protein] hydro-lyase (EC 2.3.1.85, 2.3.1.86, 4.2.1.59, 4.2.1.61), encoded by Caka_1611 or Caka_1903.
- H(+) + 3-Oxododecanoyl-[acp] + NADPH <=> (R)-3-Hydroxydodecanoyl-[acp] + NADP(+) in the intracellular. (3R)-3-Hydroxydodecanoyl-[acyl-carrier-protein]:NADP+ oxidoreductase (EC 1.1.1.100, 2.3.1.85, 2.3.1.86), encoded by Caka_1319 or Caka_2377.
- H2O + trans-Dodec-2-enoyl-[acp] <=> (R)-3-Hydroxydodecanoyl-[acp] in the intracellular. (3R)-3-Hydroxybutanoyl-[acyl-carrier-protein] hydro-lyase (EC 2.3.1.85, 2.3.1.86, 4.2.1.58, 4.2.1.59, 4.2.1.60, 4.2.1.61), encoded by Caka_1611 or Caka_1903.
- H(+) + 3-Oxodecanoyl-[acp] + NADPH <=> (3R)-3-Hydroxydecanoyl-[acyl-carrier protein] + NADP(+) in the intracellular. (3R)-3-Hydroxydecanoyl-[acyl-carrier-protein]:NADP+ oxidoreductase (EC 1.1.1.100, 2.3.1.85, 2.3.1.86), encoded by Caka_1319 or Caka_2377.
- H2O + trans-Dec-2-enoyl-[acp] <=> (3R)-3-Hydroxydecanoyl-[acyl-carrier protein] in the intracellular. (3R)-3-Hydroxybutanoyl-[acyl-carrier-protein] hydro-lyase (EC 2.3.1.85, 2.3.1.86, 4.2.1.58, 4.2.1.59, 4.2.1.60, 4.2.1.61), encoded by Caka_1611 or Caka_1903.
- H(+) + 3-Oxooctanoyl-[acp] + NADPH <=> (3R)-3-Hydroxyoctanoyl-[acyl-carrier protein] + NADP(+) in the intracellular. (3R)-3-Hydroxyoctanoyl-[acyl-carrier-protein]:NADP+ oxidoreductase (EC 1.1.1.100, 2.3.1.85, 2.3.1.86), encoded by Caka_1319 or Caka_2377.
- H2O + trans-Oct-2-enoyl-[acp] <=> (3R)-3-Hydroxyoctanoyl-[acyl-carrier protein] in the intracellular. (3R)-3-Hydroxybutanoyl-[acyl-carrier-protein] hydro-lyase (EC 2.3.1.85, 2.3.1.86, 4.2.1.58, 4.2.1.59, 4.2.1.61), encoded by Caka_1611 or Caka_1903.
- H(+) + 3-Oxohexanoyl-[acp] + NADPH <=> (R)-3-Hydroxyhexanoyl-[acp] + NADP(+) in the intracellular. (3R)-3-Hydroxyhexanoyl-[acyl-carrier-protein]:NADP+ oxidoreductase (EC 1.1.1.100, 2.3.1.85, 2.3.1.86), encoded by Caka_1319 or Caka_2377.
- H2O + trans-Hex-2-enoyl-[acp] <=> (R)-3-Hydroxyhexanoyl-[acp] in the intracellular. (3R)-3-Hydroxybutanoyl-[acyl-carrier-protein] hydro-lyase (EC 2.3.1.85, 2.3.1.86, 4.2.1.58, 4.2.1.59), encoded by Caka_1611 or Caka_1903.
- H(+) + acetoacetyl-[acyl-carrier protein] + NADPH <=> NADP(+) + (3R)-3-Hydroxybutanoyl-[acyl-carrier protein] in the intracellular. (3R)-3-Hydroxybutanoyl-[acyl-carrier protein]:NADP+ oxidoreductase (EC 1.1.1.100, 2.3.1.85, 2.3.1.86), encoded by Caka_1319 or Caka_2377.
- H2O + But-2-enoyl-[acyl-carrier protein] <=> (3R)-3-Hydroxybutanoyl-[acyl-carrier protein] in the intracellular. (3R)-3-Hydroxybutanoyl-[acyl-carrier-protein] hydro-lyase (EC 4.2.1.58, 4.2.1.59), encoded by Caka_1611 or Caka_1903.
- H(+) + trans-Tetradec-2-enoyl-[acp] + NADPH <=> NADP(+) + myristoyl-[acyl-carrier protein] in the intracellular. Tetradecanoyl-[acyl-carrier protein]:malonyl-CoA C-acyltransferase(decarboxylating, oxoacyl- and enoyl-reducing and thioester-hydrolysing) (EC 1.3.1.10, 2.3.1.85), encoded by Caka_1902.
- CO(2) + 3-oxopalmitoyl-[acyl-carrier protein] + holo-[acyl-carrier protein] <=> carboxyacetyl-[acyl-carrier protein] + myristoyl-[acyl-carrier protein] in the intracellular. Tetradecanoyl-[acyl-carrier protein]:malonyl-[acyl-carrier-protein] C-acyltransferase (decarboxylating) (EC 2.3.1.179, 2.3.1.180, 2.3.1.41, 2.3.1.85, 2.3.1.86), encoded by Caka_1317 or Caka_1850.
- acetyl-[acyl-carrier protein] + carboxyacetyl-[acyl-carrier protein] <=> acetoacetyl-[acyl-carrier protein] + CO(2) + holo-[acyl-carrier protein] in the intracellular. Acyl-[acyl-carrier-protein]:malonyl-[acyl-carrier-protein] C-acyltransferase (decarboxylating) (EC 2.3.1.179, 2.3.1.180, 2.3.1.41, 2.3.1.85, 2.3.1.86), encoded by Caka_1901 or Caka_2372 or Caka_2949 or Caka_1317 or Caka_1850.
- CoA + acetyl-[acyl-carrier protein] <=> acetyl-CoA(4-) + holo-[acyl-carrier protein] in the intracellular. acetyl-CoA:[acyl-carrier-protein] S-acetyltransferase (EC 2.3.1.179, 2.3.1.180, 2.3.1.38, 2.3.1.41, 2.3.1.85, 2.3.1.86), encoded by Caka_1901 or Caka_2372 or Caka_2949 or MetaCyc_GI4D_2791_MONOMER.
- CO(2) + 3-Oxotetradecanoyl-[acp] + holo-[acyl-carrier protein] <=> carboxyacetyl-[acyl-carrier protein] + a dodecanoyl-[acp] in the intracellular. dodecanoyl-[acyl-carrier-protein]:malonyl-[acyl-carrier-protein] C-acyltransferase (decarboxylating) (EC 2.3.1.179, 2.3.1.180, 2.3.1.41, 2.3.1.85, 2.3.1.86), encoded by Caka_1317 or Caka_1850.
- H(+) + NADH(2-) + trans-Dodec-2-enoyl-[acp] <=> a dodecanoyl-[acp] + NAD(+) in the intracellular. Dodecanoyl-[acyl-carrier protein]:malonyl-CoA C-acyltransferase(decarboxylating, oxoacyl- and enoyl-reducing) (EC 1.3.1.9, 2.3.1.86), encoded by Caka_1902.
- H(+) + trans-Dodec-2-enoyl-[acp] + NADPH <=> NADP(+) + a dodecanoyl-[acp] in the intracellular. Dodecanoyl-[acyl-carrier protein]: malonyl-CoA C-acyltransferase(decarboxylating, oxoacyl- and enoyl-reducing and thioester-hydrolysing) (EC 1.3.1.10, 2.3.1.85), encoded by Caka_1902.
- H2O + a dodecanoyl-[acp] <=> H(+) + laurate + holo-[acyl-carrier protein] in the intracellular. Dodecanoyl-[acyl-carrier-protein] hydrolase (EC 3.1.2.14, 3.1.2.21), no gene assigned.
- CO(2) + 3-Oxododecanoyl-[acp] + holo-[acyl-carrier protein] <=> decanoyl-[acyl-carrier protein] + carboxyacetyl-[acyl-carrier protein] in the intracellular. Decanoyl-[acyl-carrier protein]:malonyl-[acyl-carrier-protein] C-acyltransferase (decarboxylating) (EC 2.3.1.179, 2.3.1.180, 2.3.1.41, 2.3.1.85, 2.3.1.86), encoded by Caka_1317 or Caka_1850.
- H(+) + NADH(2-) + trans-Dec-2-enoyl-[acp] <=> decanoyl-[acyl-carrier protein] + NAD(+) in the intracellular. Decanoyl-[acyl-carrier protein]:malonyl-CoA C-acyltransferase(decarboxylating, oxoacyl- and enoyl-reducing) (EC 1.3.1.9, 2.3.1.86), encoded by Caka_1902.
- H(+) + trans-Dec-2-enoyl-[acp] + NADPH <=> decanoyl-[acyl-carrier protein] + NADP(+) in the intracellular. Decanoyl-[acyl-carrier protein]:malonyl-CoA C-acyltransferase(decarboxylating, oxoacyl- and enoyl-reducing and thioester-hydrolysing) (EC 1.3.1.10, 2.3.1.85), encoded by Caka_1902.
- H(+) + trans-Oct-2-enoyl-[acp] + NADPH <=> NADP(+) + octanoyl-[acyl-carrier protein] in the intracellular. Octanoyl-[acyl-carrier protein]:malonyl-CoA C-acyltransferase(decarboxylating, oxoacyl- and enoyl-reducing and thioester-hydrolysing) (EC 1.3.1.10, 2.3.1.85), encoded by Caka_1902.
- H(+) + trans-Hex-2-enoyl-[acp] + NADPH <=> Hexanoyl-[acp] + NADP(+) in the intracellular. Hexanoyl-[acyl-carrier protein]:oxoacyl- and enoyl-reducing and thioester-hydrolysing) (EC 1.3.1.10, 2.3.1.85), encoded by Caka_1902.
- CO(2) + 3-Oxooctanoyl-[acp] + holo-[acyl-carrier protein] <=> carboxyacetyl-[acyl-carrier protein] + Hexanoyl-[acp] in the intracellular. hexanoyl-[acyl-carrier protein]:malonyl-[acyl-carrier-protein] C-acyltransferase (decarboxylating) (EC 2.3.1.179, 2.3.1.180, 2.3.1.41, 2.3.1.85, 2.3.1.86), encoded by Caka_1317 or Caka_1850.
- H(+) + NADH(2-) + trans-Hex-2-enoyl-[acp] <=> Hexanoyl-[acp] + NAD(+) in the intracellular. Hexanoyl-[acyl-carrier protein]:malonyl-CoA C-acyltransferase(decarboxylating, oxoacyl- and enoyl-reducing) (EC 1.3.1.9, 2.3.1.86), encoded by Caka_1902.
- H(+) + NADH(2-) + trans-Tetradec-2-enoyl-[acp] <=> myristoyl-[acyl-carrier protein] + NAD(+) in the intracellular. Tetradecanoyl-[acyl-carrier protein]:malonyl-CoA C-acyltransferase(decarboxylating, oxoacyl- and enoyl-reducing) (EC 1.3.1.9, 2.3.1.86), encoded by Caka_1902.
- H(+) + NADH(2-) + trans-Oct-2-enoyl-[acp] <=> NAD(+) + octanoyl-[acyl-carrier protein] in the intracellular. Octanoyl-[acyl-carrier protein]:malonyl-CoA C-acyltransferase(decarboxylating, oxoacyl- and enoyl-reducing) (EC 1.3.1.9, 2.3.1.86), encoded by Caka_1902.
- H(+) + NADH(2-) + But-2-enoyl-[acyl-carrier protein] <=> Butyryl-[acp] + NAD(+) in the intracellular. Butyryl-[acyl-carrier protein]:malonyl-CoA C-acyltransferase(decarboxylating, oxoacyl- and enoyl-reducing) (EC 1.3.1.9, 2.3.1.86), encoded by Caka_1902.
- CO(2) + 3-Oxohexanoyl-[acp] + holo-[acyl-carrier protein] <=> carboxyacetyl-[acyl-carrier protein] + Butyryl-[acp] in the intracellular. butyryl-[acyl-carrier protein]:malonyl-[acyl-carrier-protein] C-acyltransferase (decarboxylating) (EC 2.3.1.179, 2.3.1.180, 2.3.1.41, 2.3.1.85, 2.3.1.86), encoded by Caka_1317 or Caka_1850.
- H(+) + But-2-enoyl-[acyl-carrier protein] + NADPH <=> Butyryl-[acp] + NADP(+) in the intracellular. Butyryl-[acyl-carrier protein]:malonyl-CoA C-acyltransferase(decarboxylating, oxoacyl- and enoyl-reducing and thioester-hydrolysing) (EC 1.3.1.10), encoded by Caka_1902.
- CO(2) + 3-Oxodecanoyl-[acp] + holo-[acyl-carrier protein] <=> carboxyacetyl-[acyl-carrier protein] + octanoyl-[acyl-carrier protein] in the intracellular. Octanoyl-[acyl-carrier protein]:malonyl-[acyl-carrier-protein] C-acyltransferase (decarboxylating) (EC 2.3.1.179, 2.3.1.180, 2.3.1.41, 2.3.1.85, 2.3.1.86), encoded by Caka_1317 or Caka_1850.
- CoA + carboxyacetyl-[acyl-carrier protein] <=> malonyl-CoA(5-) + holo-[acyl-carrier protein] in the intracellular. Malonyl-CoA:[acyl-carrier-protein] S-malonyltransferase (EC 2.3.1.0, 2.3.1.39, 2.3.1.85, 2.3.1.86), encoded by Caka_0763.
- H(+) + malonyl-CoA(5-) + ADP + phosphate <=> acetyl-CoA(4-) + ATP + bicarbonate in the intracellular. Acetyl-CoA:carbon-dioxide ligase (ADP-forming) (EC 6.4.1.2), encoded by Caka_1442 or Caka_1863 or Caka_1864 or Caka_1971.

Genes: Caka_1902, Caka_1903, Caka_1317, Caka_1850, Caka_1319, Caka_2377, Caka_1901, Caka_2372, Caka_2949, MetaCyc_GI4D_2791_MONOMER, Caka_1611, Caka_0763, Caka_1442, Caka_1863, Caka_1864, Caka_1971, Caka_1530, Caka_2987

Subsystem: Fatty acid biosynthesis